Urea cycle in Campylobacter jejuni subsp jejuni 53161
Subsystem of AGORA2 Campylobacter jejuni subsp jejuni 53161, a genome-scale metabolic model of Campylobacter jejuni subsp jejuni 53161, version 2.01. It holds 8 reactions and 8 genes.

1. N-acetylglutamate synthase (ACGS), EC 2.3.1.1
   Acetyl-CoA + L-glutamate → N-acetyl-L-glutamate(2-) + CoA + H+  (cytosol)
   Genes: 889220.3.954_2.peg

2. Acetylornithine deacetylase, reversible (ACODAr), EC 3.5.1.14, 3.5.1.16
   N(2)-acetyl-L-ornithine + H2O ⇌ Acetate + Ornithine  (cytosol)
   Genes: 889220.3.956_8.peg

3. Glycine Amidinotransferase, Cytosolic (GLYAMDTRc), EC 2.1.4.1
   L-arginine + Glycine ⇌ guanidinoacetic acid + Ornithine  (cytosol)
   Genes: CJE14_RS07300 or WP_002851728.1

4. ornithine carbamoyltransferase (OCBT), EC 2.1.3.3
   Carbamoyl phosphate + Ornithine ⇌ L-citrulline + H+ + phosphate  (cytosol)
   Genes: 889220.3.1418_21.peg

5. Ornithine Decarboxylase (ORNDC), EC 4.1.1.17
   H+ + Ornithine → CO2 + Putrescine  (cytosol)
   Genes: CJE14_RS05595 or WP_002869725.1

6. Spermidine Synthase (SPMS), EC 2.5.1.16
   S-Adenosylmethioninamine + Putrescine → 5-Methylthioadenosine + H+ + Spermidine  (cytosol)

7. N-acetyl-g-glutamyl-phosphate reductase (AGPR), EC 1.2.1.38
   2-acetamido-5-oxopentanoate + NADP+ + phosphate ⇌ N-acetyl-L-gamma-glutamyl phosphate(3-) + H+ + NADPH  (cytosol)
   Genes: 889220.3.955_5.peg

8. L-Glutamate 5-Semialdehyde Dehydratase (Spontaneous) (G5SADs)
   L-Glutamate 5-semialdehyde → 1-Pyrroline-5-carboxylate + H2O + H+  (cytosol)